# Cardiolipin Biosynthesis CL(14:1(9Z)/16:1(9Z)/18:1(11Z)/20:1(11Z)) (PW011232)

Organism: Saccharomyces cerevisiae S288C
Source: YMDB

## Reactions of these enzymes among the pathway's metabolites
1. PA(14:1(9Z)/16:1(9Z)) + Hydrogen Ion + Cytidine triphosphate => Pyrophosphate + CDP-DG(14:1(9Z)/16:1(9Z)); enzyme: Phosphatidate cytidylyltransferase (CDS1), Phosphatidate cytidylyltransferase, mitochondrial (TAM41)
2. CDP-DG(14:1(9Z)/16:1(9Z)) + Glycerol 3-phosphate => PGP(14:1(9Z)/16:1(9Z)) + Hydrogen Ion + Cytidine monophosphate; enzyme: CDP-diacylglycerol--glycerol-3-phosphate 3-phosphatidyltransferase (PGS1)
3. PGP(14:1(9Z)/16:1(9Z)) + Water => Phosphate + PG(14:1(9Z)/16:1(9Z)); enzyme: Phosphatidylglycerophosphatase GEP4, mitochondrial (GEP4)
4. PG(14:1(9Z)/16:1(9Z)) + CDP-DG(18:1(11Z)/20:1(11Z)) => Cytidine monophosphate + Hydrogen Ion + CL(14:1(9Z)/16:1(9Z)/18:1(11Z)/20:1(11Z)); enzyme: Cardiolipin synthase (CRD1)
5. CL(14:1(9Z)/16:1(9Z)/18:1(11Z)/20:1(11Z)) => 1-MLCL(0:0/16:0/16:0/16:0); enzyme: Cld1p (N1P9W4)
6. 2-MLCL(16:0/16:0/16:0/0:0) => CL(14:1(9Z)/16:1(9Z)/18:1(11Z)/20:1(11Z)); enzyme: Taz1p (N1NWI7)

## Proteins
Probable 1-acyl-sn-glycerol-3-phosphate acyltransferase (SLC1, YDL052C, P33333); Glycerol-3-phosphate O-acyltransferase 1 (GPT1, YBL011W, P32784); Glycerol-3-phosphate O-acyltransferase 2 (GPT2, YKR067W, P36148); Lysophospholipid acyltransferase (ALE1, YOR175C, Q08548); CDP-diacylglycerol--glycerol-3-phosphate 3-phosphatidyltransferase (PGS1, YCL004W, P25578); Phosphatidate cytidylyltransferase (CDS1, YBR029C, P38221); Cardiolipin synthase (CRD1, YDL142C, Q07560); Lipase 5 (TGL5, YOR081C, Q12043); Lipase 4 (TGL4, YKR089C, P36165); Phosphatidylglycerophosphatase GEP4, mitochondrial (GEP4, YHR100C, P38812); Taz1p (N1NWI7); Cld1p (N1P9W4); Mitochondrial distribution and morphology protein 35 (MDM35, YKL053C-A, O60200); Mitochondrial distribution and morphology protein 10 (MDM10, YAL010C, P18409); Maintenance of mitochondrial morphology protein 1 (MMM1, YLL006W, P41800); Mitochondrial distribution and morphology protein 34 (MDM34, YGL219C, P53083); Phosphatidate cytidylyltransferase, mitochondrial (TAM41, YGR046W, P53230); Protein UPS1, mitochondrial (UPS1, YLR193C, Q05776); Lysophosphatidic acid:oleoyl-CoA acyltransferase 1 (LOA1, YPR139C, Q06508); Mitochondrial distribution and morphology protein 12 (MDM12, YOL009C, Q92328)

## Metabolites
Coenzyme A; Glycerol 3-phosphate; Pyrophosphate; LPA(16:0/0:0); Cytidine triphosphate; Palmityl-CoA; Dihydroxyacetone phosphate; Cytidine monophosphate; NADPH; NADP; hexadec-2-enoyl-CoA; palmitoyl-CoA; hydron; water; phosphate; PA(16:0/16:1(9Z)); CL(14:1(9Z)/16:1(9Z)/18:1(11Z)/20:1(11Z)); 1-MLCL(0:0/16:0/16:0/16:0); 2-MLCL(16:0/16:0/16:0/0:0); CDP-DG(14:1(9Z)/16:1(9Z)); CDP-DG(18:1(11Z)/20:1(11Z)); PA(14:1(9Z)/16:1(9Z)); PGP(14:1(9Z)/16:1(9Z)); PG(14:1(9Z)/16:1(9Z)); Glycerone phosphate